A KEGG organism pathway
Organism: Bordetella genomosp. 13 (Prokaryotes > Bacteria > Betaproteobacteria > Bordetella)
The steps and any description are KEGG's general ones. This genome's genes are matched to them by orthology.

Reaction sequence 1:
(1) L-Glutamate => N-Acetyl-L-glutamate. Acetyl-CoA + L-Glutamate <=> CoA + N-Acetyl-L-glutamate (R00259, EC 2.3.1.1). Catalysed by glutamate N-acetyltransferase / amino-acid N-acetyltransferase: CAL15_21195; amino-acid N-acetyltransferase: CAL15_11180.
(2) N-Acetyl-L-glutamate => N-Acetyl-L-glutamate 5-phosphate. ATP + N-Acetyl-L-glutamate <=> ADP + N-Acetyl-L-glutamate 5-phosphate (R02649, EC 2.7.2.8). Catalysed by acetylglutamate kinase: CAL15_02415.
(3) N-Acetyl-L-glutamate 5-phosphate => N-Acetyl-L-glutamate 5-semialdehyde. N-Acetyl-L-glutamate 5-semialdehyde + Orthophosphate + NADP+ <=> N-Acetyl-L-glutamate 5-phosphate + NADPH + H+ (R03443, EC 1.2.1.38). Catalysed by N-acetyl-gamma-glutamyl-phosphate reductase: CAL15_12965, CAL15_20815.
(4) N-Acetyl-L-glutamate 5-semialdehyde => N-Acetylornithine. N-Acetylornithine + 2-Oxoglutarate <=> N-Acetyl-L-glutamate 5-semialdehyde + L-Glutamate (R02283, EC 2.6.1.11). Catalysed by acetylornithine/N-succinyldiaminopimelate aminotransferase: CAL15_14775, CAL15_00535.
(5) N-Acetylornithine => L-Ornithine. N-Acetylornithine + H2O <=> Acetate + L-Ornithine (R00669, EC 3.5.1.16). Catalysed by acetylornithine deacetylase: CAL15_13460, CAL15_23160, CAL15_01275, CAL15_15335, CAL15_16880. Alternatively: N-Acetylornithine + L-Glutamate <=> L-Ornithine + N-Acetyl-L-glutamate (R02282, EC 2.3.1.35). Catalysed by glutamate N-acetyltransferase / amino-acid N-acetyltransferase: CAL15_21195.

Reaction sequence 2:
(1) Carbamoyl phosphate + L-Ornithine => L-Citrulline. Carbamoyl phosphate + L-Ornithine <=> Orthophosphate + L-Citrulline (R01398, EC 2.1.3.3). Catalysed by ornithine carbamoyltransferase: CAL15_14780.
(2) L-Citrulline + L-Aspartate => N-(L-Arginino)succinate. ATP + L-Citrulline + L-Aspartate <=> AMP + Diphosphate + N-(L-Arginino)succinate (R01954, EC 6.3.4.5). Catalysed by argininosuccinate synthase: CAL15_14790.
(3) N-(L-Arginino)succinate => L-Arginine + Fumarate. N-(L-Arginino)succinate <=> Fumarate + L-Arginine (R01086, EC 4.3.2.1). Catalysed by argininosuccinate lyase: CAL15_12265, CAL15_08290.

Further reactions:
* N-Acetyl-L-citrulline => L-Citrulline. N-Acetyl-L-citrulline + H2O <=> Acetate + L-Citrulline (R09107, EC 3.5.1.16). Catalysed by acetylornithine deacetylase: CAL15_13460, CAL15_23160, CAL15_01275, CAL15_15335, CAL15_16880.
* L-Glutamine => Carbamoyl phosphate. 2 ATP + L-Glutamine + HCO3- + H2O <=> 2 ADP + Orthophosphate + L-Glutamate + Carbamoyl phosphate (R00575, EC 6.3.5.5). Catalysed by carbamoyl-phosphate synthase large subunit: carB (CAL15_13420); carbamoyl-phosphate synthase small subunit: CAL15_13425.
* L-Arginine => L-Ornithine + Urea. L-Arginine + H2O <=> L-Ornithine + Urea (R00551, EC 3.5.3.1). Catalysed by arginase: CAL15_03920.
* L-Glutamate <=> Ammonia. L-Glutamate + NAD+ + H2O <=> 2-Oxoglutarate + Ammonia + NADH + H+ (R00243, EC 1.4.1.3). Catalysed by glutamate dehydrogenase (NAD(P)+): CAL15_07515.
* L-Glutamate <=> Ammonia. L-Glutamate + NADP+ + H2O <=> 2-Oxoglutarate + Ammonia + NADPH + H+ (R00248, EC 1.4.1.3, 1.4.1.4). Catalysed by glutamate dehydrogenase (NAD(P)+): CAL15_07515; glutamate dehydrogenase (NADP+): CAL15_22060.
* L-Glutamine => Ammonia. L-Glutamine + H2O <=> L-Glutamate + Ammonia (R00256, EC 3.5.1.2, 6.3.5.5). Catalysed by glutaminase: CAL15_05605; carbamoyl-phosphate synthase large subunit: carB; carbamoyl-phosphate synthase small subunit: CAL15_13425.
* Urea <=> Urea-1-carboxylate. ATP + Urea + HCO3- <=> ADP + Orthophosphate + Urea-1-carboxylate (R00774, EC 6.3.4.6). Catalysed by urea/guanidine carboxylase: CAL15_05735.
* Urea-1-carboxylate => CO2. Urea-1-carboxylate + H2O <=> 2 CO2 + 2 Ammonia (R00005, EC 3.5.1.54). Catalysed by allophanate hydrolase: CAL15_05730.
* 2-Oxoglutarate => L-Glutamate. L-Alanine + 2-Oxoglutarate <=> Pyruvate + L-Glutamate (R00258, EC 2.6.1.2). Catalysed by alanine-synthesizing transaminase: CAL15_17365.
* 2-Oxoglutarate => L-Glutamate. L-Aspartate + 2-Oxoglutarate <=> Oxaloacetate + L-Glutamate (R00355, EC 2.6.1.1). Catalysed by aspartate aminotransferase: CAL15_18015, CAL15_24140.

Compounds on the reference map, across all species:
CO2; Ammonia; L-Glutamate; 2-Oxoglutarate; L-Aspartate; L-Arginine; L-Glutamine; L-Ornithine; Urea; Fumarate; Carbamoyl phosphate; L-Citrulline; N-Acetylornithine; N-Acetyl-L-glutamate; Urea-1-carboxylate; N-Acetyl-L-glutamate 5-semialdehyde; N-(L-Arginino)succinate; N-Acetyl-L-glutamate 5-phosphate; N-Acetyl-L-citrulline; LysW-L-glutamate; LysW-L-glutamyl 5-phosphate; LysW-L-glutamate 5-semialdehyde; LysW-L-ornithine

Name of this pathway: Arginine biosynthesis - Bordetella genomosp. 13
KEGG pathway bgm00220
Class: Metabolism > Amino acid metabolism

Modules complete in this genome:
* Ornithine biosynthesis, glutamate => ornithine (M00028)
* Arginine biosynthesis, ornithine => arginine (M00844)

Related pathways:
* Citrate cycle (TCA cycle); Pyrimidine metabolism; Alanine, aspartate and glutamate metabolism; Arginine and proline metabolism; D-Amino acid metabolism; Nitrogen metabolism
